# Metabolic pathways - Halorhabdus sp. CBA1104 (part 3 of 4)
KEGG pathway hala01100
Organism: Halorhabdus sp. CBA1104 (Prokaryotes > Archaea > Methanobacteriota > Halorhabdus)
Genes are placed on KEGG's reference pathway by orthology. The organism may not use every step.

Glycine cleavage system (module M00621, partly present):
4) From the substrate of step 2: Glycine + Tetrahydrofolate <=> Ammonia + 5,10-Methylenetetrahydrofolate. Glycine + Tetrahydrofolate + NAD+ <=> 5,10-Methylenetetrahydrofolate + Ammonia + CO2 + NADH + H+ (R01221, EC 1.4.1.27). Catalysed by dihydrolipoyl dehydrogenase: lpdA; glycine cleavage system T protein (aminomethyltransferase): Hrd1104_03760.

Heme biosynthesis, archaea, siroheme => heme (module M00847, partly present):
1) Siroheme <=> 12,18-Didecarboxysiroheme. Reaction R12000. No gene is listed for this step.
2) 12,18-Didecarboxysiroheme <=> Fe-coproporphyrin III (R12001). Catalysed by Fe-coproporphyrin III synthase: Hrd1104_09260.
3) Fe-coproporphyrin III <=> Heme. Fe-coproporphyrin III + 2 S-Adenosyl-L-methionine <=> Heme + 2 CO2 + 2 5'-Deoxyadenosine + 2 L-Methionine (R12002, EC 1.3.98.6). Catalysed by AdoMet-dependent heme synthase: Hrd1104_04415, Hrd1104_12110. Alternatively: Reaction R11522 (Hrd1104_02920), as in step 9 of module M00926.

Thiamine salvage pathway, HMP/HET => TMP (module M00899, partly present):
1) 5-(2-Hydroxyethyl)-4-methylthiazole <=> 4-Methyl-5-(2-phosphooxyethyl)thiazole. Reaction R04448. No gene is listed for this step.
2) New starting compound: 4-Amino-5-hydroxymethyl-2-methylpyrimidine <=> 4-Amino-2-methyl-5-(phosphooxymethyl)pyrimidine. ATP + 4-Amino-5-hydroxymethyl-2-methylpyrimidine <=> ADP + 4-Amino-2-methyl-5-(phosphooxymethyl)pyrimidine (R03471, EC 2.7.1.49). Catalysed by hydroxymethylpyrimidine kinase / phosphomethylpyrimidine kinase / thiamine-phosphate diphosphorylase: thiD.
3) 4-Amino-2-methyl-5-(phosphooxymethyl)pyrimidine <=> 4-Amino-5-hydroxymethyl-2-methylpyrimidine diphosphate. Reaction R04509 (thiD), as in step 4 of module M00896.
4) 4-Amino-5-hydroxymethyl-2-methylpyrimidine diphosphate + 4-Methyl-5-(2-phosphooxyethyl)thiazole <=> Thiamin monophosphate. 4-Amino-5-hydroxymethyl-2-methylpyrimidine diphosphate + 4-Methyl-5-(2-phosphooxyethyl)thiazole <=> Diphosphate + Thiamin monophosphate (R03223, EC 2.5.1.3). Catalysed by thiamine-phosphate pyrophosphorylase: thiE; hydroxymethylpyrimidine kinase / phosphomethylpyrimidine kinase / thiamine-phosphate diphosphorylase: thiD.

UDP-GalNAc biosynthesis, Fru-6P => UDP-GalNAc (module M01002, partly present):
1) D-Fructose 6-phosphate <=> D-Glucosamine 6-phosphate. Reaction R00768 (Hrd1104_06765, glmS), as in step 1 of module M00909.
2) D-Glucosamine 6-phosphate <=> D-Galactosamine 6-phosphate. Reaction R12220. No gene is listed for this step.
3) D-Galactosamine 6-phosphate <=> alpha-D-Galactosamine 1-phosphate. Reaction R12221. No gene is listed for this step.
4) alpha-D-Galactosamine 1-phosphate <=> N-Acetyl-alpha-D-galactosamine 1-phosphate. Acetyl-CoA + alpha-D-Galactosamine 1-phosphate <=> CoA + N-Acetyl-alpha-D-galactosamine 1-phosphate (R12242, EC 2.3.1.276). Catalysed by UDP-N-acetylglucosamine diphosphorylase / glucose-1-phosphate thymidylyltransferase / UDP-N-acetylgalactosamine diphosphorylase / glucosamine-1-phosphate N-acetyltransferase / galactosamine-1-phosphate N-acetyltransferase: Hrd1104_04940.
5) N-Acetyl-alpha-D-galactosamine 1-phosphate <=> UDP-N-acetyl-D-galactosamine. UTP + N-Acetyl-alpha-D-galactosamine 1-phosphate <=> Diphosphate + UDP-N-acetyl-D-galactosamine (R10183, EC 2.7.7.83). Catalysed by UDP-N-acetylglucosamine diphosphorylase / glucose-1-phosphate thymidylyltransferase / UDP-N-acetylgalactosamine diphosphorylase / glucosamine-1-phosphate N-acetyltransferase / galactosamine-1-phosphate N-acetyltransferase: Hrd1104_04940.

Serine biosynthesis, glycerate-3P => serine (module M00020, partly present):
1) 3-Phospho-D-glycerate <=> 3-Phosphonooxypyruvate. 3-Phospho-D-glycerate + NAD+ <=> 3-Phosphonooxypyruvate + NADH + H+ (R01513, EC 1.1.1.95). Catalysed by D-3-phosphoglycerate dehydrogenase / 2-oxoglutarate reductase: Hrd1104_09950, Hrd1104_12260.
2) 3-Phosphonooxypyruvate <=> O-Phospho-L-serine. Reaction R04173. No gene is listed for this step.
3) O-Phospho-L-serine <=> L-Serine. O-Phospho-L-serine + H2O <=> L-Serine + Orthophosphate (R00582, EC 3.1.3.3). Catalysed by phosphoserine phosphatase: serB (Hrd1104_10810).

Polyamine biosynthesis, arginine => agmatine => putrescine => spermidine (module M00133, partly present):
1) L-Arginine <=> Agmatine. L-Arginine <=> Agmatine + CO2 (R00566, EC 4.1.1.19). Catalysed by arginine decarboxylase: Hrd1104_08675.
2) Agmatine <=> Putrescine. Agmatine + H2O <=> Putrescine + Urea (R01157, EC 3.5.3.11). Catalysed by agmatinase: Hrd1104_01510.
3) New starting compound: S-Adenosyl-L-methionine <=> S-Adenosylmethioninamine. Reaction R00178. No gene is listed for this step.
4) S-Adenosylmethioninamine + Putrescine <=> Spermidine. Reaction R01920. No gene is listed for this step.

C4-dicarboxylic acid cycle, NADP - malic enzyme type (module M00172, partly present):
1) Phosphoenolpyruvate <=> Oxaloacetate. Orthophosphate + Oxaloacetate <=> H2O + Phosphoenolpyruvate + CO2 (R00345, EC 4.1.1.31). Catalysed by phosphoenolpyruvate carboxylase: Hrd1104_07430.
2) Oxaloacetate <=> (S)-Malate. Reaction R00343. No gene is listed for this step.
3) (S)-Malate <=> Pyruvate + CO2. (S)-Malate + NADP+ <=> Pyruvate + CO2 + NADPH + H+ (R00216, EC 1.1.1.40). Catalysed by malate dehydrogenase (oxaloacetate-decarboxylating)(NADP+): Hrd1104_06030.
4) Pyruvate <=> Phosphoenolpyruvate. Reaction R00206. No gene is listed for this step.

Assimilatory nitrate reduction, nitrate => ammonia (module M00531, partly present):
1) Nitrate <=> Nitrite. Nitrite + Acceptor + H2O <=> Nitrate + Reduced acceptor (R00798, EC 1.7.99.-). Catalysed by nitrate reductase / nitrite oxidoreductase, alpha subunit: Hrd1104_12080; nitrate reductase / nitrite oxidoreductase, beta subunit: Hrd1104_12085.
2) Nitrite <=> Ammonia. Ammonia + 2 H2O + 6 Oxidized ferredoxin <=> Nitrite + 6 Reduced ferredoxin + 6 H+ (R00790, EC 1.7.7.1). Catalysed by ferredoxin-nitrite reductase: Hrd1104_09215, Hrd1104_11580.

Guanine ribonucleotide degradation, GMP => Urate (module M00959, partly present):
1) GMP <=> Guanosine. GMP + H2O <=> Guanosine + Orthophosphate (R01227, EC 3.1.3.5). Catalysed by 5'/3'-nucleotidase: surE (Hrd1104_06935).
2) Guanosine <=> Guanine. Guanosine + Orthophosphate <=> Guanine + alpha-D-Ribose 1-phosphate (R02147, EC 2.4.2.1, 2.4.2.15). Catalysed by purine-nucleoside phosphorylase: Hrd1104_02655; guanosine phosphorylase: Hrd1104_02285.
3) Guanine <=> Xanthine. Reaction R01676. No gene is listed for this step.
4) Xanthine <=> Urate. Reaction R02103 or R02107. No gene is listed for this step.

Zeaxanthin biosynthesis, lycopene => beta-carotene => zeaxanthin (module M01045, partly present):
1) Lycopene <=> gamma-Carotene (R05341, EC 5.5.1.19). Catalysed by lycopene beta-cyclase: Hrd1104_03730.
2) gamma-Carotene <=> beta-Carotene (R03824, EC 5.5.1.19). Catalysed by lycopene beta-cyclase: Hrd1104_03730.
3) beta-Carotene => beta-Cryptoxanthin. Reaction R07558. No gene is listed for this step.
4) beta-Cryptoxanthin => Zeaxanthin. Reaction R07559. No gene is listed for this step.

Further reactions:
- Acetoacetyl-[acp] <=> (3R)-3-Hydroxybutanoyl-[acyl-carrier protein]. (3R)-3-Hydroxybutanoyl-[acyl-carrier protein] + NADP+ <=> Acetoacetyl-[acp] + NADPH + H+ (R04533, EC 1.1.1.100). Catalysed by 3-oxoacyl-[acyl-carrier protein] reductase: Hrd1104_10815, Hrd1104_11375.
- 3-Oxohexanoyl-[acp] <=> (3R)-3-Hydroxyhexanoyl-[acyl-carrier protein]. (3R)-3-Hydroxyhexanoyl-[acyl-carrier protein] + NADP+ <=> 3-Oxohexanoyl-[acp] + NADPH + H+ (R04953, EC 1.1.1.100). Catalysed by 3-oxoacyl-[acyl-carrier protein] reductase: Hrd1104_10815, Hrd1104_11375.
- 3-Oxooctanoyl-[acp] <=> (3R)-3-Hydroxyoctanoyl-[acyl-carrier protein]. (3R)-3-Hydroxyoctanoyl-[acyl-carrier protein] + NADP+ <=> 3-Oxooctanoyl-[acp] + NADPH + H+ (R04536, EC 1.1.1.100). Catalysed by 3-oxoacyl-[acyl-carrier protein] reductase: Hrd1104_10815, Hrd1104_11375.
- 3-Oxodecanoyl-[acp] <=> (3R)-3-Hydroxydecanoyl-[acyl-carrier protein]. (3R)-3-Hydroxydecanoyl-[acyl-carrier protein] + NADP+ <=> 3-Oxodecanoyl-[acp] + NADPH (R04534, EC 1.1.1.100). Catalysed by 3-oxoacyl-[acyl-carrier protein] reductase: Hrd1104_10815, Hrd1104_11375.
- 3-Oxododecanoyl-[acp] <=> (3R)-3-Hydroxydodecanoyl-[acyl-carrier protein]. (3R)-3-Hydroxydodecanoyl-[acyl-carrier protein] + NADP+ <=> 3-Oxododecanoyl-[acp] + NADPH + H+ (R04964, EC 1.1.1.100). Catalysed by 3-oxoacyl-[acyl-carrier protein] reductase: Hrd1104_10815, Hrd1104_11375.
- 3-Oxotetradecanoyl-[acp] <=> (3R)-3-Hydroxytetradecanoyl-[acyl-carrier protein]. (3R)-3-Hydroxytetradecanoyl-[acyl-carrier protein] + NADP+ <=> 3-Oxotetradecanoyl-[acp] + NADPH + H+ (R04566, EC 1.1.1.100). Catalysed by 3-oxoacyl-[acyl-carrier protein] reductase: Hrd1104_10815, Hrd1104_11375.
- 3-Oxohexadecanoyl-[acp] <=> (3R)-3-Hydroxypalmitoyl-[acyl-carrier protein]. (3R)-3-Hydroxypalmitoyl-[acyl-carrier protein] + NADP+ <=> 3-Oxohexadecanoyl-[acp] + NADPH + H+ (R04543, EC 1.1.1.100). Catalysed by 3-oxoacyl-[acyl-carrier protein] reductase: Hrd1104_10815, Hrd1104_11375.
- 3-Oxohexanoyl-CoA <=> Butanoyl-CoA + Acetyl-CoA. Acetyl-CoA + Butanoyl-CoA <=> CoA + 3-Oxohexanoyl-CoA (R01177, EC 2.3.1.9). Catalysed by acetyl-CoA C-acetyltransferase: Hrd1104_04330.
- trans,trans-Farnesyl diphosphate <=> Presqualene diphosphate. 2 trans,trans-Farnesyl diphosphate <=> Diphosphate + Presqualene diphosphate (R00702, EC 2.5.1.21). Catalysed by farnesyl-diphosphate farnesyltransferase: Hrd1104_01440, Hrd1104_03360.
- Presqualene diphosphate <=> Squalene. Presqualene diphosphate + NADPH + H+ <=> Diphosphate + Squalene + NADP+ (R02872, EC 2.5.1.21). Catalysed by farnesyl-diphosphate farnesyltransferase: Hrd1104_01440, Hrd1104_03360.
- (R)-3-Hydroxybutanoyl-CoA <=> Crotonoyl-CoA. (R)-3-Hydroxybutanoyl-CoA <=> Crotonoyl-CoA + H2O (R03027, EC 4.2.1.55). Catalysed by 3-hydroxybutyryl-CoA dehydratase: Hrd1104_11760.
- 2-Oxoglutarate <=> L-Glutamate. L-Glutamate + NADP+ + H2O <=> 2-Oxoglutarate + Ammonia + NADPH + H+ (R00248, EC 1.4.1.13, 1.4.1.3). Catalysed by glutamate dehydrogenase (NAD(P)+): Hrd1104_04685; glutamate synthase (NADPH) small chain: Hrd1104_06275.
- 7,8-Dihydroneopterin <=> 6-(Hydroxymethyl)-7,8-dihydropterin. 7,8-Dihydroneopterin <=> Glycolaldehyde + 6-(Hydroxymethyl)-7,8-dihydropterin (R03504, EC 4.1.2.25). Catalysed by dihydroneopterin aldolase: Hrd1104_00935.
- 6-(Hydroxymethyl)-7,8-dihydropterin <=> 6-Hydroxymethyl-7,8-dihydropterin diphosphate. ATP + 6-(Hydroxymethyl)-7,8-dihydropterin <=> AMP + 6-Hydroxymethyl-7,8-dihydropterin diphosphate (R03503, EC 2.7.6.3). Catalysed by 2-amino-4-hydroxy-6-hydroxymethyldihydropteridine diphosphokinase: Hrd1104_08320.
- 6-(Hydroxymethyl)-7,8-dihydropterin <=> Dihydropteroate. 6-(Hydroxymethyl)-7,8-dihydropterin + 4-Aminobenzoate <=> Dihydropteroate + H2O (R03066, EC 2.5.1.15). Catalysed by dihydropteroate synthase: folP (Hrd1104_08315); dihydrofolate synthase / dihydropteroate synthase: folP (Hrd1104_06245).
- 6-Hydroxymethyl-7,8-dihydropterin diphosphate <=> Dihydropteroate. 6-Hydroxymethyl-7,8-dihydropterin diphosphate + 4-Aminobenzoate <=> Diphosphate + Dihydropteroate (R03067, EC 2.5.1.15). Catalysed by dihydropteroate synthase: folP; dihydrofolate synthase / dihydropteroate synthase: folP.
- Dihydropteroate <=> Dihydrofolate. ATP + Dihydropteroate + L-Glutamate <=> ADP + Orthophosphate + Dihydrofolate (R02237, EC 6.3.2.12). Catalysed by dihydrofolate synthase / dihydropteroate synthase: folP.
- Dihydrofolate <=> Tetrahydrofolate. Tetrahydrofolate + NAD+ <=> Dihydrofolate + NADH + H+ (R00936, EC 1.5.1.3). Catalysed by dihydrofolate reductase: Hrd1104_01450, Hrd1104_02600.
- Dihydrofolate <=> Tetrahydrofolate. Tetrahydrofolate + NADP+ <=> Dihydrofolate + NADPH + H+ (R00939, EC 1.5.1.3). Catalysed by dihydrofolate reductase: Hrd1104_01450, Hrd1104_02600.
- 5'-Methylthioadenosine <=> S-Methyl-5-thio-D-ribose 1-phosphate. 5'-Methylthioadenosine + Orthophosphate <=> Adenine + S-Methyl-5-thio-D-ribose 1-phosphate (R01402, EC 2.4.2.28). Catalysed by 5'-methylthioadenosine phosphorylase: mtnP (Hrd1104_02280).
- Sirohydrochlorin <=> Cobalt-sirohydrochlorin. Sirohydrochlorin + Cobalt ion <=> Cobalt-sirohydrochlorin + 2 H+ (R05807, EC 4.99.1.3). Catalysed by sirohydrochlorin cobaltochelatase: Hrd1104_03220.
- Cobyrinate <=> Cob(II)yrinate a,c diamide. Cobyrinate + 2 L-Glutamine + 2 ATP + 2 H2O <=> Cob(II)yrinate a,c diamide + 2 L-Glutamate + 2 ADP + 2 Orthophosphate (R05815, EC 6.3.5.11). Catalysed by cobyrinic acid a,c-diamide synthase: Hrd1104_08190.
- Geranylgeranyl diphosphate <=> Prephytoene diphosphate. 2 Geranylgeranyl diphosphate <=> Diphosphate + Prephytoene diphosphate (R02065, EC 2.5.1.32). Catalysed by 15-cis-phytoene synthase: Hrd1104_11125.
- Prephytoene diphosphate <=> 15-cis-Phytoene. Prephytoene diphosphate <=> Diphosphate + 15-cis-Phytoene (R04218, EC 2.5.1.32). Catalysed by 15-cis-phytoene synthase: Hrd1104_11125.
- Hydrogenobyrinate <=> Hydrogenobyrinate a,c diamide. Hydrogenobyrinate + 2 L-Glutamine + 2 ATP + 2 H2O <=> Hydrogenobyrinate a,c diamide + 2 Orthophosphate + 2 L-Glutamate + 2 ADP (R05224, EC 6.3.5.9). Catalysed by cobyrinic acid a,c-diamide synthase: Hrd1104_08190.
- D-Glycerate <=> 2-Phospho-D-glycerate. D-Glycerate + ATP <=> 2-Phospho-D-glycerate + ADP (R08572, EC 2.7.1.165). Catalysed by glycerate 2-kinase: Hrd1104_07935.
- 2-Phosphoglycolate <=> Glycolate. 2-Phosphoglycolate + H2O <=> Glycolate + Orthophosphate (R01334, EC 3.1.3.18). Catalysed by phosphoglycolate phosphatase: Hrd1104_10305; phosphoglycolate phosphatase: Hrd1104_09935.
- 3-Ketoglutaryl-[acp] methyl ester <=> 3-Hydroxyglutaryl-[acp] methyl ester. 3-Ketoglutaryl-[acp] methyl ester + NADPH + H+ <=> 3-Hydroxyglutaryl-[acp] methyl ester + NADP+ (R10116, EC 1.1.1.100). Catalysed by 3-oxoacyl-[acyl-carrier protein] reductase: Hrd1104_10815, Hrd1104_11375.
- 3-Ketopimeloyl-[acp] methyl ester <=> 3-Hydroxypimeloyl-[acp] methyl ester. 3-Ketopimeloyl-[acp] methyl ester + NADPH + H+ <=> 3-Hydroxypimeloyl-[acp] methyl ester + NADP+ (R10120, EC 1.1.1.100). Catalysed by 3-oxoacyl-[acyl-carrier protein] reductase: Hrd1104_10815, Hrd1104_11375.
- D-Ribose 1,5-bisphosphate <=> D-Ribulose 1,5-bisphosphate (R10555, EC 5.3.1.29). Catalysed by ribose 1,5-bisphosphate isomerase: Hrd1104_02275.
- Adenylyl-[sulfur-carrier protein] <=> Thiocarboxy-[sulfur-carrier protein]. [Enzyme]-S-sulfanylcysteine + Adenylyl-[sulfur-carrier protein] + Reduced acceptor <=> AMP + Thiocarboxy-[sulfur-carrier protein] + [Enzyme]-cysteine + Acceptor (R07461, EC 2.8.1.4). Catalysed by tRNA uracil 4-sulfurtransferase: Hrd1104_07180.
- 4-Hydroxy-3-polyprenylbenzoate <=> 2-Polyprenylphenol. 2-Polyprenylphenol + CO2 <=> 4-Hydroxy-3-polyprenylbenzoate (R04985, EC 4.1.1.98). Catalysed by flavin prenyltransferase: Hrd1104_02535.
- UDP-glucose <=> UDP-glucuronate. UDP-glucose + H2O + 2 NAD+ <=> UDP-glucuronate + 2 NADH + 2 H+ (R00286, EC 1.1.1.22). Catalysed by UDPglucose 6-dehydrogenase: Hrd1104_03845.
- trans-Cinnamate <=> cis-3-(3-Carboxyethenyl)-3,5-cyclohexadiene-1,2-diol. trans-Cinnamate + Oxygen + NADH + H+ <=> cis-3-(3-Carboxyethenyl)-3,5-cyclohexadiene-1,2-diol + NAD+ (R06783, EC 1.14.12.19). Catalysed by 3-phenylpropionate/trans-cinnamate dioxygenase ferredoxin reductase component: Hrd1104_05215.
- 2,5-Diamino-6-(5-phospho-D-ribosylamino)pyrimidin-4(3H)-one <=> 2,5-Diamino-6-(5-phospho-D-ribitylamino)pyrimidin-4(3H)-one. 2,5-Diamino-6-(5-phospho-D-ribosylamino)pyrimidin-4(3H)-one + NADH + H+ <=> 2,5-Diamino-6-(5-phospho-D-ribitylamino)pyrimidin-4(3H)-one + NAD+ (R09375, EC 1.1.1.302). Catalysed by 2,5-diamino-6-(ribosylamino)-4(3H)-pyrimidinone 5'-phosphate reductase: Hrd1104_07005.
- Oxaloacetate + Propanoyl-CoA <=> 2-Methylcitrate. 2-Methylcitrate + CoA <=> Propanoyl-CoA + Oxaloacetate + H2O (R00931, EC 2.3.3.5). Catalysed by 2-methylcitrate synthase: Hrd1104_12615.
- (Z)-But-2-ene-1,2,3-tricarboxylate <=> (2S,3R)-3-Hydroxybutane-1,2,3-tricarboxylate. (2S,3R)-3-Hydroxybutane-1,2,3-tricarboxylate <=> (Z)-But-2-ene-1,2,3-tricarboxylate + H2O (R04425, EC 4.2.1.99). Catalysed by aconitate hydratase A / 2-methylisocitrate dehydratase: Hrd1104_10045.
- L-Leucine <=> 4-Methyl-2-oxopentanoate. L-Leucine + 2-Oxoglutarate <=> 4-Methyl-2-oxopentanoate + L-Glutamate (R01090, EC 2.6.1.42). Catalysed by branched-chain amino acid aminotransferase: Hrd1104_00295, Hrd1104_07810.
- D-Mannose 1-phosphate <=> GDP-mannose. GTP + D-Mannose 1-phosphate <=> Diphosphate + GDP-mannose (R00885, EC 2.7.7.13). Catalysed by mannose-1-phosphate guanylyltransferase: Hrd1104_12235.
- Oxaloacetate <=> L-Aspartate. L-Aspartate + 2-Oxoglutarate <=> Oxaloacetate + L-Glutamate (R00355, EC 2.6.1.1). Catalysed by aspartate aminotransferase: Hrd1104_06520, Hrd1104_09425.
- 5-Formyl-5,6,7,8-tetrahydromethanopterin <=> 5,10-Methenyltetrahydromethanopterin. 5,10-Methenyltetrahydromethanopterin + H2O <=> 5-Formyl-5,6,7,8-tetrahydromethanopterin + H+ (R03464, EC 3.5.4.27). Catalysed by methenyltetrahydromethanopterin cyclohydrolase: Hrd1104_00960.
- 5,10-Methylenetetrahydromethanopterin <=> 5-Methyl-5,6,7,8-tetrahydromethanopterin. 5,10-Methylenetetrahydromethanopterin + Reduced coenzyme F420 <=> 5-Methyl-5,6,7,8-tetrahydromethanopterin + Coenzyme F420 (R04464, EC 1.5.98.2). Catalysed by 5,10-methylenetetrahydromethanopterin reductase: Hrd1104_10095.
- N-Acetyl-L-citrulline <=> L-Citrulline. N-Acetyl-L-citrulline + H2O <=> Acetate + L-Citrulline (R09107, EC 3.5.1.16). Catalysed by acetylornithine deacetylase: Hrd1104_09125.
- Indoleglycerol phosphate <=> Indole. Indoleglycerol phosphate <=> Indole + D-Glyceraldehyde 3-phosphate (R02340, EC 4.2.1.20). Catalysed by tryptophan synthase alpha chain: Hrd1104_09845; tryptophan synthase beta chain: trpB.
- Nitrite <=> Nitric oxide. Nitric oxide + H2O + Ferricytochrome c <=> Nitrite + Ferrocytochrome c + H+ (R00783, EC 1.7.2.1). Catalysed by nitrite reductase (NO-forming): nirK (Hrd1104_09250).
- Nitrite <=> Nitric oxide. Nitric oxide + H2O + Oxidized azurin <=> Nitrite + Reduced azurin + H+ (R00785, EC 1.7.2.1). Catalysed by nitrite reductase (NO-forming): nirK.
- Acetate <=> Acetyl-CoA. ATP + Acetate + CoA <=> AMP + Diphosphate + Acetyl-CoA (R00235, EC 6.2.1.1). Catalysed by acetyl-CoA synthetase: acs (Hrd1104_03165).
- 2-Dehydro-3-deoxy-D-gluconate <=> 2-Dehydro-3-deoxy-6-phospho-D-gluconate. ATP + 2-Dehydro-3-deoxy-D-gluconate <=> ADP + 2-Dehydro-3-deoxy-6-phospho-D-gluconate (R01541, EC 2.7.1.178). Catalysed by 2-dehydro-3-deoxyglucono/galactono-kinase: Hrd1104_03770.
- IMP <=> Inosine. IMP + H2O <=> Inosine + Orthophosphate (R01126, EC 3.1.3.5). Catalysed by 5'/3'-nucleotidase: surE.
- AMP <=> Adenosine. AMP + H2O <=> Adenosine + Orthophosphate (R00183, EC 3.1.3.5). Catalysed by 5'/3'-nucleotidase: surE.
- Inosine <=> Hypoxanthine. Inosine + Orthophosphate <=> Hypoxanthine + alpha-D-Ribose 1-phosphate (R01863, EC 2.4.2.1). Catalysed by purine-nucleoside phosphorylase: Hrd1104_02655.
- L-Threonine <=> 2-Oxobutanoate. L-Threonine <=> 2-Oxobutanoate + Ammonia (R00996, EC 4.3.1.19). Catalysed by threonine dehydratase: Hrd1104_12600.
- L-Homocysteine <=> L-Cystathionine. O-Acetyl-L-serine + L-Homocysteine <=> L-Cystathionine + Acetate (R10305, EC 2.5.1.134). Catalysed by cystathionine beta-synthase (O-acetyl-L-serine): Hrd1104_04120.
- L-Tyrosine <=> Tyramine. L-Tyrosine <=> Tyramine + CO2 (R00736, EC 4.1.1.25). Catalysed by tyrosine decarboxylase / aspartate 1-decarboxylase: mfnA (Hrd1104_02165).
- Ammonia <=> L-Glutamine. ATP + L-Glutamate + Ammonia <=> ADP + Orthophosphate + L-Glutamine (R00253, EC 6.3.1.2). Catalysed by glutamine synthetase: glnA (Hrd1104_12560).
- (2R)-O-Phospho-3-sulfolactate <=> (2R)-3-Sulfolactate. (2R)-O-Phospho-3-sulfolactate + H2O <=> (2R)-3-Sulfolactate + Orthophosphate (R05789, EC 3.1.3.71). Catalysed by 2-phosphosulfolactate phosphatase: Hrd1104_03090.
- N-Acetylornithine <=> L-Ornithine. N-Acetylornithine + H2O <=> Acetate + L-Ornithine (R00669, EC 3.5.1.16). Catalysed by acetylornithine deacetylase: Hrd1104_09125.
- L-Aspartate <=> beta-Alanine. L-Aspartate <=> beta-Alanine + CO2 (R00489, EC 4.1.1.11). Catalysed by tyrosine decarboxylase / aspartate 1-decarboxylase: mfnA.
- O-Phospho-L-homoserine <=> L-Threonine. O-Phospho-L-homoserine + H2O <=> L-Threonine + Orthophosphate (R01466, EC 4.2.3.1). Catalysed by threonine synthase: Hrd1104_04465, Hrd1104_12265, Hrd1104_12640.
- L-Serine <=> Pyruvate. L-Serine <=> Pyruvate + Ammonia (R00220, EC 4.3.1.19). Catalysed by threonine dehydratase: Hrd1104_12600.
- D-Glucose 1-phosphate <=> dTDP-glucose. dTTP + D-Glucose 1-phosphate <=> Diphosphate + dTDP-glucose (R02328, EC 2.7.7.24). Catalysed by glucose-1-phosphate thymidylyltransferase: Hrd1104_03850, Hrd1104_07495, Hrd1104_08790; UDP-N-acetylglucosamine diphosphorylase / glucose-1-phosphate thymidylyltransferase / UDP-N-acetylgalactosamine diphosphorylase / glucosamine-1-phosphate N-acetyltransferase / galactosamine-1-phosphate N-acetyltransferase: Hrd1104_04940.
- L-Glutamate + L-Cysteine <=> gamma-L-Glutamyl-L-cysteine. ATP + L-Glutamate + L-Cysteine <=> ADP + Orthophosphate + gamma-L-Glutamyl-L-cysteine (R00894, EC 6.3.2.2). Catalysed by glutamate---cysteine ligase / carboxylate-amine ligase: Hrd1104_05445.
- 1D-myo-Inositol 3-phosphate <=> myo-Inositol. 1D-myo-Inositol 3-phosphate + H2O <=> myo-Inositol + Orthophosphate (R01187, EC 3.1.3.25). Catalysed by myo-inositol-1(or 4)-monophosphatase: Hrd1104_04375, Hrd1104_06420, Hrd1104_10660.
- 3'-Phosphoadenylyl sulfate <=> Sulfite. Thioredoxin + 3'-Phosphoadenylyl sulfate <=> Thioredoxin disulfide + Sulfite + Adenosine 3',5'-bisphosphate (R02021, EC 1.8.4.8). Catalysed by phosphoadenosine phosphosulfate reductase: Hrd1104_08075.
- UDP-alpha-D-galactose <=> UDP-glucose. UDP-glucose <=> UDP-alpha-D-galactose (R00291, EC 5.1.3.2). Catalysed by UDP-glucose 4-epimerase: Hrd1104_08015.
- (S)-1-Pyrroline-5-carboxylate <=> L-Proline. L-Proline + NAD+ <=> (S)-1-Pyrroline-5-carboxylate + NADH + H+ (R01248, EC 1.5.1.2). Catalysed by pyrroline-5-carboxylate reductase: Hrd1104_10525.
- N-Acetylmuramic acid 6-phosphate <=> N-Acetylmuramate. N-Acetylmuramic acid 6-phosphate + H2O <=> N-Acetylmuramate + Orthophosphate (R11785, EC 3.1.3.105). Catalysed by N-acetyl-D-muramate 6-phosphate phosphatase: Hrd1104_01535.
- L-Arogenate <=> L-Phenylalanine. L-Arogenate <=> L-Phenylalanine + H2O + CO2 (R00691, EC 4.2.1.51). Catalysed by prephenate dehydratase: pheA.
- UDP-glucose <=> UDP-6-sulfoquinovose. UDP-glucose + Sulfite <=> UDP-6-sulfoquinovose + H2O (R05775, EC 3.13.1.1). Catalysed by UDP-sulfoquinovose synthase: Hrd1104_08800.
- O-Acetyl-L-serine + Hydrogen sulfide <=> L-Cysteine. O-Acetyl-L-serine + Hydrogen sulfide <=> L-Cysteine + Acetate (R00897, EC 2.5.1.47). Catalysed by cysteine synthase: Hrd1104_07195, cysK (Hrd1104_07485).
- Nitrate <=> Nitrite. Nitrate + Hydroquinone <=> Nitrite + Quinone + H2O (R09497, EC 1.7.5.1). Catalysed by nitrate reductase / nitrite oxidoreductase, alpha subunit: Hrd1104_12080; nitrate reductase / nitrite oxidoreductase, beta subunit: Hrd1104_12085.
- Starch <=> D-Glucose 1-phosphate. Starch + Orthophosphate <=> Amylose + D-Glucose 1-phosphate (R02111, EC 2.4.1.1). Catalysed by glycogen phosphorylase: glgP (Hrd1104_10175); 4-alpha-glucanotransferase: malQ (Hrd1104_10100).
- Ubiquinone + NADH + H+ => Ubiquinol + NAD+. Ubiquinone + NADH + H+ + 4 H+ <=> Ubiquinol + NAD+ + 4 H+ (R11945, EC 7.1.1.2). Catalysed by NADH-quinone oxidoreductase subunit B: Hrd1104_09660; NADH-quinone oxidoreductase subunit E: Hrd1104_12720; NADH-quinone oxidoreductase subunit H: Hrd1104_02785, Hrd1104_09650; NADH-quinone oxidoreductase subunit I: Hrd1104_09645; NADH-quinone oxidoreductase subunit J: Hrd1104_02805; NADH-quinone oxidoreductase subunit K: nuoK (Hrd1104_09600); NADH-quinone oxidoreductase subunit L: Hrd1104_02815, Hrd1104_09595; NADH-quinone oxidoreductase subunit M: Hrd1104_09590; NADH-quinone oxidoreductase subunit N: Hrd1104_09585; NADH-quinone oxidoreductase subunit C/D: Hrd1104_01255, Hrd1104_09655.
- D-Ribose 5-phosphate <=> 5-Phospho-alpha-D-ribose 1-diphosphate. ATP + D-Ribose 5-phosphate <=> AMP + 5-Phospho-alpha-D-ribose 1-diphosphate (R01049, EC 2.7.6.1). Catalysed by ribose-phosphate pyrophosphokinase: prs (Hrd1104_11675).
- D-Ribose 5-phosphate + D-Glyceraldehyde 3-phosphate + L-Glutamine <=> Pyridoxal phosphate. D-Ribose 5-phosphate + D-Glyceraldehyde 3-phosphate + L-Glutamine <=> Pyridoxal phosphate + L-Glutamate + 3 H2O + Orthophosphate (R10089, EC 4.3.3.6). Catalysed by pyridoxal 5'-phosphate synthase pdxS subunit: pdxS (Hrd1104_03255); pyridoxal 5'-phosphate synthase pdxT subunit: pdxT (Hrd1104_00665).
- 2-Oxoadipate <=> Glutaryl-CoA. 2-Oxoadipate + CoA + NAD+ <=> Glutaryl-CoA + CO2 + NADH + H+ (R01933, EC 1.2.1.-). Catalysed by dihydrolipoyl dehydrogenase: lpdA.
- 6-Deoxy-6-sulfo-D-fructose <=> 6-Deoxy-6-sulfo-D-fructose 1-phosphate. ATP + 6-Deoxy-6-sulfo-D-fructose <=> ADP + 6-Deoxy-6-sulfo-D-fructose 1-phosphate (R10970, EC 2.7.1.184). Catalysed by sulfofructose kinase: Hrd1104_11500.
- 3-Oxostearoyl-[acp] <=> (3R)-3-Hydroxyoctadecanoyl-[acyl-carrier protein]. 3-Oxostearoyl-[acp] + NADPH + H+ <=> (3R)-3-Hydroxyoctadecanoyl-[acyl-carrier protein] + NADP+ (R07763, EC 1.1.1.100). Catalysed by 3-oxoacyl-[acyl-carrier protein] reductase: Hrd1104_10815, Hrd1104_11375.
- Octanoic acid <=> [Lipoyl-carrier protein E2]-N6-octanoyl-L-lysine. ATP + Octanoic acid + Lipoyl-carrier protein E2 <=> [Lipoyl-carrier protein E2]-N6-octanoyl-L-lysine + AMP + Diphosphate (R12429, EC 6.3.1.20). Catalysed by lipoate---protein ligase: Hrd1104_05195.
- Retinol <=> Retinal. Retinol + NAD+ <=> Retinal + NADH + H+ (R02124, EC 1.1.1.1). Catalysed by alcohol dehydrogenase, propanol-preferring: Hrd1104_09490.
- (R)-3-Hydroxybutanoyl-CoA <=> Poly-beta-hydroxybutyrate. n (R)-3-Hydroxybutanoyl-CoA <=> Poly-beta-hydroxybutyrate + n CoA (R04254, EC 2.3.1.304). Catalysed by poly[(R)-3-hydroxyalkanoate] polymerase subunit PhaC: phaC (Hrd1104_11740); poly[(R)-3-hydroxyalkanoate] polymerase subunit PhaE: Hrd1104_11745.
- L-Glutamate <=> L-Glutamine. L-Glutamine + H2O <=> L-Glutamate + Ammonia (R00256, EC 3.5.1.2, 6.3.5.5). Catalysed by carbamoyl-phosphate synthase large subunit: Hrd1104_03325; carbamoyl-phosphate synthase small subunit: Hrd1104_05410; phosphoribosylformylglycinamidine synthase subunit PurQ / glutaminase: purQ.
- 2-Oxoglutarate <=> L-Glutamate. 2 L-Glutamate + NADP+ <=> L-Glutamine + 2-Oxoglutarate + NADPH + H+ (R00114, EC 1.4.1.13). Catalysed by glutamate synthase (NADPH) small chain: Hrd1104_06275.
- 2-Oxoglutarate <=> L-Glutamate. L-Glutamate + NAD+ + H2O <=> 2-Oxoglutarate + Ammonia + NADH + H+ (R00243, EC 1.4.1.3). Catalysed by glutamate dehydrogenase (NAD(P)+): Hrd1104_04685.
- (4R)-4-Hydroxy-2-oxoglutarate <=> L-erythro-4-Hydroxyglutamate. L-erythro-4-Hydroxyglutamate + 2-Oxoglutarate <=> (4R)-4-Hydroxy-2-oxoglutarate + L-Glutamate (R05052, EC 2.6.1.1). Catalysed by aspartate aminotransferase: Hrd1104_06520, Hrd1104_09425.
- Ammonia <=> Hydroxylamine. Ammonia + NAD+ + H2O <=> Hydroxylamine + NADH + H+ (R00143, EC 1.7.99.1). Catalysed by hydroxylamine reductase: hcp (Hrd1104_09955).
- Acetate <=> Acetyl-CoA. ATP + Acetate + CoA <=> ADP + Acetyl-CoA + Orthophosphate (R00229, EC 6.2.1.13). Catalysed by acetate---CoA ligase (ADP-forming): Hrd1104_06545.
- Acetate <=> Acetyl adenylate. ATP + Acetate <=> Diphosphate + Acetyl adenylate (R00316, EC 6.2.1.1). Catalysed by acetyl-CoA synthetase: acs.
- Acetyl adenylate <=> Acetyl-CoA. Acetyl adenylate + CoA <=> AMP + Acetyl-CoA (R00236, EC 6.2.1.1). Catalysed by acetyl-CoA synthetase: acs.
- alpha-D-Ribose 1,2-cyclic phosphate 5-phosphate <=> D-Ribose 1,5-bisphosphate. alpha-D-Ribose 1,2-cyclic phosphate 5-phosphate + H2O <=> D-Ribose 1,5-bisphosphate (R10205, EC 3.1.4.55). Catalysed by phosphoribosyl 1,2-cyclic phosphate phosphodiesterase: Hrd1104_02850.
- Acetyl phosphate <=> Acetate. Acetyl phosphate + H2O <=> Acetate + Orthophosphate (R00317, EC 3.6.1.7). Catalysed by acylphosphatase: Hrd1104_06570.
- Pyruvate <=> (S)-Lactate. (S)-Lactate + NAD+ <=> Pyruvate + NADH + H+ (R00703, EC 1.1.1.27). Catalysed by L-lactate dehydrogenase: Hrd1104_06735.
- L-Cysteate <=> 3-Sulfopyruvate. L-Cysteate + 2-Oxoglutarate <=> 3-Sulfopyruvate + L-Glutamate (R02433, EC 2.6.1.1). Catalysed by aspartate aminotransferase: Hrd1104_06520, Hrd1104_09425.
- Pyruvate <=> Mercaptopyruvate. Mercaptopyruvate + Thioredoxin <=> Hydrogen sulfide + Pyruvate + Thioredoxin disulfide (R03105, EC 2.8.1.2). Catalysed by thiosulfate/3-mercaptopyruvate sulfurtransferase: Hrd1104_12705, Hrd1104_12710.
- 3-Sulfinylpyruvate <=> 3-Sulfino-L-alanine. 3-Sulfino-L-alanine + 2-Oxoglutarate <=> 3-Sulfinylpyruvate + L-Glutamate (R02619, EC 2.6.1.1). Catalysed by aspartate aminotransferase: Hrd1104_06520, Hrd1104_09425.
- Mercaptopyruvate <=> L-Cysteine. L-Cysteine + 2-Oxoglutarate <=> Mercaptopyruvate + Glutamate (R00896, EC 2.6.1.1). Catalysed by aspartate aminotransferase: Hrd1104_06520, Hrd1104_09425.
- Phosphoenolpyruvate <=> Pyruvate. Nucleoside triphosphate + Pyruvate <=> NDP + Phosphoenolpyruvate (R02320, EC 2.7.1.40). Catalysed by pyruvate kinase: pyk.
- Phosphoenolpyruvate <=> Enolpyruvoyl-2-diphospho-5'-guanosine. Phosphoenolpyruvate + GTP <=> Enolpyruvoyl-2-diphospho-5'-guanosine + Diphosphate (R12646, EC 2.7.7.105). Catalysed by 2-phospho-L-lactate/phosphoenolpyruvate guanylyltransferase: cofC.
- Enolpyruvoyl-2-diphospho-5'-guanosine <=> Dehydro coenzyme F420-0. Enolpyruvoyl-2-diphospho-5'-guanosine + 7,8-Didemethyl-8-hydroxy-5-deazariboflavin <=> GMP + Dehydro coenzyme F420-0 (R12648, EC 2.7.8.28). Catalysed by LPPG:FO 2-phospho-L-lactate transferase: Hrd1104_04245.
- Oxaloacetate <=> L-Aspartate. L-Aspartate + H2O + Oxygen <=> Oxaloacetate + Ammonia + Hydrogen peroxide (R00357, EC 1.4.3.16). Catalysed by L-aspartate oxidase: Hrd1104_03015.
- L-Threonine O-3-phosphate <=> D-1-Aminopropan-2-ol O-phosphate. L-Threonine O-3-phosphate <=> D-1-Aminopropan-2-ol O-phosphate + CO2 (R06530, EC 4.1.1.81). Catalysed by threonine-phosphate decarboxylase: Hrd1104_08200.
- 2-Oxoglutarate <=> Succinyl-CoA. 2-Oxoglutarate + CoA + NAD+ <=> Succinyl-CoA + CO2 + NADH + H+ (R08549, EC 1.2.1.105). Catalysed by dihydrolipoyl dehydrogenase: lpdA.
- D-Glutamate <=> D-Glutamine. D-Glutamine + H2O <=> D-Glutamate + Ammonia (R01579, EC 3.5.1.2). Catalysed by phosphoribosylformylglycinamidine synthase subunit PurQ / glutaminase: purQ.
- trans,trans-Farnesyl diphosphate <=> Squalene. 2 trans,trans-Farnesyl diphosphate + NADPH + H+ <=> Squalene + 2 Diphosphate + NADP+ (R06223, EC 2.5.1.21). Catalysed by farnesyl-diphosphate farnesyltransferase: Hrd1104_01440, Hrd1104_03360.
- 5'-Methylthioadenosine <=> 5'-S-Methyl-5'-thioinosine. 5'-Methylthioadenosine + H2O <=> 5'-S-Methyl-5'-thioinosine + Ammonia (R09660, EC 3.5.4.31). Catalysed by 5-methylthioadenosine/S-adenosylhomocysteine deaminase: Hrd1104_12880.
- (S)-3-Hydroxyisobutyrate <=> (S)-Methylmalonate semialdehyde. (S)-3-Hydroxyisobutyrate + NAD+ <=> (S)-Methylmalonate semialdehyde + NADH + H+ (R05066, EC 1.1.1.31). Catalysed by 3-hydroxyisobutyrate dehydrogenase: Hrd1104_06165.
- L-Phenylalanine <=> 2-Phenylacetamide. L-Phenylalanine + Oxygen <=> 2-Phenylacetamide + CO2 (R00698, EC 1.11.1.21). Catalysed by catalase-peroxidase: katG (Hrd1104_05955).
- Mandelonitrile <=> Prunasin. Prunasin + H2O <=> Mandelonitrile + D-Glucose (R02558, EC 3.2.1.21). Catalysed by beta-glucosidase: Hrd1104_05760, Hrd1104_06085.
- Prunasin <=> Amygdalin. Prunasin + D-Glucose <=> Amygdalin + H2O (R02985, EC 3.2.1.21). Catalysed by beta-glucosidase: Hrd1104_05760, Hrd1104_06085.
- Quercetin <=> Isoquercitrin. Isoquercitrin + H2O <=> Quercetin + beta-D-Glucose (R13065, EC 3.2.1.21). Catalysed by beta-glucosidase: Hrd1104_05760, Hrd1104_06085.
- 4-Coumaryl alcohol <=> p-Hydroxyphenyl lignin (R04007, EC 1.11.1.21). Catalysed by catalase-peroxidase: katG.
- Coniferyl alcohol <=> Guaiacyl lignin (R02596, EC 1.11.1.21). Catalysed by catalase-peroxidase: katG.
- Sinapyl alcohol <=> Syringyl lignin (R03919, EC 1.11.1.21). Catalysed by catalase-peroxidase: katG.
- Itaconate <=> Itaconyl-CoA. ATP + Itaconate + CoA <=> ADP + Orthophosphate + Itaconyl-CoA (R02404, EC 6.2.1.5). Catalysed by succinyl-CoA synthetase alpha subunit: sucD.
- Glycerone phosphate <=> Methylglyoxal. Glycerone phosphate <=> Methylglyoxal + Orthophosphate (R01016, EC 4.2.3.3). Catalysed by methylglyoxal synthase: Hrd1104_10025.
- 6-Deoxy-5-ketofructose 1-phosphate <=> 2-Amino-3,7-dideoxy-D-threo-hept-6-ulosonic acid. L-Aspartate 4-semialdehyde + 6-Deoxy-5-ketofructose 1-phosphate <=> 2-Amino-3,7-dideoxy-D-threo-hept-6-ulosonic acid + Hydroxypyruvaldehyde phosphate (R08568, EC 2.2.1.10). Catalysed by fructose-bisphosphate aldolase / 2-amino-3,7-dideoxy-D-threo-hept-6-ulosonate synthase: Hrd1104_09430.
- 2-Amino-3,7-dideoxy-D-threo-hept-6-ulosonic acid <=> 3-Dehydroquinate. 2-Amino-3,7-dideoxy-D-threo-hept-6-ulosonic acid + H2O + NAD+ <=> 3-Dehydroquinate + Ammonia + NADH + H+ (R08569, EC 1.4.1.24). Catalysed by 3-dehydroquinate synthase II: Hrd1104_09450.
- GDP <=> GTP. GTP + Pyruvate <=> GDP + Phosphoenolpyruvate (R00430, EC 2.7.1.40). Catalysed by pyruvate kinase: pyk.
- GTP <=> 3',5'-Cyclic GMP. GTP <=> 3',5'-Cyclic GMP + Diphosphate (R00434, EC 4.6.1.1). Catalysed by adenylate cyclase, class 2: cyaB (Hrd1104_07170).
- Xanthosine 5'-phosphate <=> Xanthosine. Xanthosine 5'-phosphate + H2O <=> Xanthosine + Orthophosphate (R02719, EC 3.1.3.5). Catalysed by 5'/3'-nucleotidase: surE.
